CH13-bin.12 (IdunBurgos/Enrichment_cultures_GEM_analysis): Nucleotide Metabolism
Organism: an organism or community that the file does not name
6 reactions and 3 genes.
The model file names no subsystems; reactions are grouped by the subsystem or pathway that their identifiers have in BiGG, VMH, KEGG or MetaCyc, so a group may be only a fragment of its pathway.

1. Adenylate kinase (Inorganic triphosphate) (ADK2_1)
   AMP + Inorganic triphosphate <=> ADP + Diphosphate  (cytosol)

2. CTP synthase  NH3 (CTPS1), EC 6.3.4.2
   ATP + Ammonium + UTP => ADP + CTP + 2 H+ + Phosphate  (cytosol)
   Genes: gene1758

3. Deoxyadenosine kinase (DADNK_1)
   ATP + Deoxyadenosine => ADP + DAMP + H+  (cytosol)
   Genes: gene1108

4. ATP deoxyguanosine 5'-phosphotransferase (DGNSK_1)
   ATP + Deoxyguanosine => ADP + DGMP + H+  (cytosol)
   Genes: gene1108

5. DGTP uridine 5'-phosphotransferase (DGUPP)
   DGTP + Uridine => DGDP + UMP + H+  (cytosol)

6. 5-Methylcytosine aminohydrolase (MCSNAH), EC 3.5.4.1
   5-Methylcytosine + H2O + H+ => Ammonium + Thymine  (cytosol)
   Genes: gene792